Glycine, serine, alanine, and threonine metabolism in Salmonella enterica subsp enterica serovar Agona str 49 E 09
Subsystem of AGORA2 Salmonella enterica subsp enterica serovar Agona str 49 E 09, a genome-scale metabolic model of Salmonella enterica subsp enterica serovar Agona str 49 E 09, version 2.01. It holds 20 reactions and 35 genes.

- L-aspartate + ATP → 4-Phospho-L-aspartate + ADP in the cytosol. aspartate kinase, irreversible, encoded by 1265625.3.3725.peg or 1265625.3.3836.peg or 1265625.3.4338.peg.
- L-Aspartate 4-semialdehyde + NADP+ + phosphate ⇌ 4-Phospho-L-aspartate + H+ + NADPH in the cytosol. aspartate-semialdehyde dehydrogenase (EC 1.2.1.11), encoded by 1265625.3.972_2.peg. MetaNetX MNXR832.
- Choline sulfate + H2O → Choline + H+ + sulfate in the cytosol. Choline sulfate sulfohydrolase (EC 3.1.6.6), encoded by SA49_RS13610. MetaNetX MNXR1156.
- Choline + NAD+ → betaine aldehyde + H+ + NADH in the cytosol. choline dehydrogenase (EC 1.1.1.-, 1.1.1.1), encoded by WP_000152567.1 or WP_000864936.1 or SA49_RS22390 or SA49_RS17815 or SA49_RS16915. Rhea 33054; KEGG R08557; MetaNetX MNXR96697.
- L-homoserine + NAD+ ⇌ L-Aspartate 4-semialdehyde + H+ + NADH in the cytosol. homoserine dehydrogenase (NADH) (EC 1.1.1.3), encoded by 1265625.3.3836_1.peg or 1265625.3.4338_1.peg. MetaNetX MNXR3044.
- L-homoserine + NADP+ ⇌ L-Aspartate 4-semialdehyde + H+ + NADPH in the cytosol. homoserine dehydrogenase (NADPH) (EC 1.1.1.3), encoded by 1265625.3.3836.peg or 1265625.3.4338.peg. MetaNetX MNXR3045.
- ATP + L-homoserine → ADP + H+ + O-phosphonato-L-homoserine(2-) in the cytosol. homoserine kinase (EC 2.7.1.39), encoded by 1265625.3.4339_6.peg. Rhea 13988; KEGG R01771; MetaNetX MNXR100737.
- H2O + O-phosphonato-L-homoserine(2-) → phosphate + L-threonine in the cytosol. Threonine Synthase (EC 4.2.3.1), encoded by 1265625.3.4340.peg. KEGG R01466; MetaNetX MNXR104846.
- L-threonine → Acetaldehyde + Glycine in the cytosol. Threonine aldolase, encoded by 1265625.3.2058.peg.
- Glycine + H+ + Lipoylprotein → S-Aminomethyldihydrolipoylprotein + CO2 in the cytosol. glycine-cleavage complex (EC 1.4.4.2), encoded by SA49_RS12750. MetaNetX MNXR55549.
- S-Aminomethyldihydrolipoylprotein + 5,6,7,8-Tetrahydrofolate → Dihydrolipolprotein + 5,10-Methylenetetrahydrofolate + Ammonium in the cytosol. glycine cleavage complex (EC 2.1.2.10), encoded by (SA49_RS12760 and SA49_RS12755) or (WP_001028589.1 or SA49_RS21045). MetaNetX MNXR82977.
- Dihydrolipolprotein + NAD+ → H+ + Lipoylprotein + NADH in the cytosol. glycine-cleavage complex (EC 1.8.1.4), encoded by (SA49_RS12750 and SA49_RS12755) or (SA49_RS12755 and unknown genes or WP_000972961.1. MetaNetX MNXR2572.
- L-serine + 5,6,7,8-Tetrahydrofolate ⇌ Glycine + H2O + 5,10-Methylenetetrahydrofolate in the cytosol. Glycine Hydroxymethyltransferase, Reversible (EC 2.1.2.1), encoded by 1265625.3.3189.peg. Rhea 15484; KEGG R00945; MetaNetX MNXR100142.
- Acetyl-CoA + Glycine → L-2-amino-3-oxobutanoic acid + CoA in the cytosol. glycine C-acetyltransferase irreversible, encoded by 1265625.3.2791_4.peg.
- NAD+ + L-threonine → L-2-amino-3-oxobutanoic acid + H+ + NADH in the cytosol. L-threonine dehydrogenase (EC 1.1.1.103), encoded by 1265625.3.2790.peg. MetaNetX MNXR69968.
- L-threonine → 2-Oxobutanoate + Ammonium in the cytosol. L-Threonine Deaminase (EC 4.3.1.19), encoded by 1265625.3.2006_2.peg or 1265625.3.4205_3.peg. KEGG R00996; MetaNetX MNXR104714.
- H2O + H+ + O-Carbamoyl-L-serine ⇌ CO2 + 2 Ammonium + Pyruvate in the cytosol. O-carbamoyl-L-serine ammonia-lyase (decarboxylating; pyruvate-forming), encoded by WP_000626384.1 or WP_001518989.1 or WP_000624277.1.
- 3-phosphonatooxypyruvate(3-) + L-glutamate → 2-Oxoglutarate + O-Phospho-L-serine in the cytosol. Phosphoserine Transaminase (EC 2.6.1.52), encoded by 1265625.3.3457_2.peg. Rhea 14332; KEGG R04173; MetaNetX MNXR103225.
- H2O + O-Phospho-L-serine → phosphate + L-serine in the cytosol. Phosphoserine Phosphatase (L-Serine) (EC 3.1.3.3), encoded by 1265625.3.288_4.peg or 1265625.3.4314_4.peg or 1265625.3.4315_4.peg. Rhea 21211; KEGG R00582; MetaNetX MNXR103260.
- D-serine → Ammonium + Pyruvate in the cytosol. d_Serine deaminase (EC 4.3.1.18), encoded by SA49_RS19945 or WP_000427987.1. MetaNetX MNXR84189.

Genes: 1265625.3.972_2.peg, 1265625.3.3725.peg, 1265625.3.3836.peg, 1265625.3.4338.peg, WP_000152567.1, WP_000864936.1, SA49_RS22390, SA49_RS17815, SA49_RS16915, SA49_RS13610, SA49_RS12750, SA49_RS12760, SA49_RS12755, WP_001028589.1, SA49_RS21045, WP_000972961.1, 1265625.3.3189.peg, 1265625.3.2791_4.peg, 1265625.3.3836_1.peg, 1265625.3.4338_1.peg, 1265625.3.4339_6.peg, WP_000626384.1, WP_001518989.1, WP_000624277.1, 1265625.3.3457_2.peg, 1265625.3.288_4.peg, 1265625.3.4314_4.peg, 1265625.3.4315_4.peg, SA49_RS19945, WP_000427987.1, 1265625.3.2058.peg, 1265625.3.2790.peg, 1265625.3.2006_2.peg, 1265625.3.4205_3.peg, 1265625.3.4340.peg